Cardiolipin Biosynthesis CL(a-15:0/18:0/19:0/21:0) (SMP0320115)

Organism: Mus musculus
Category: Metabolite Pathway / Metabolic

Summary
Cardiolipin (CL) is an important component of the inner mitochondrial membrane where it constitutes about 20% of the total lipid composition. It is essential for the optimal function of numerous enzymes that are involved in mitochondrial energy metabolism (Wikipedia). Cardiolipin biosynthesis occurs mainly in the mitochondria, but there also exists an alternative synthesis route for CDP-diacylglycerol that takes place in the endoplasmic reticulum. This second route may supplement this pathway. All membrane-localized enzymes are coloured dark green in the image. First, dihydroxyacetone phosphate (or glycerone phosphate) from glycolysis is used by the cytosolic enzyme glycerol-3-phosphate dehydrogenase [NAD(+)] to synthesize sn-glycerol 3-phosphate. Second, the mitochondrial outer membrane enzyme glycerol-3-phosphate acyltransferase esterifies an acyl-group to the sn-1 position of sn-glycerol 3-phosphate to form 1-acyl-sn-glycerol 3-phosphate (lysophosphatidic acid or LPA). Third, the enzyme 1-acyl-sn-glycerol-3-phosphate acyltransferase converts LPA into phosphatidic acid (PA or 1,2-diacyl-sn-glycerol 3-phosphate) by esterifying an acyl-group to the sn-2 position of the glycerol backbone. PA is then transferred to the inner mitochondrial membrane to continue cardiolipin synthesis. Fourth, magnesium-dependent phosphatidate cytidylyltransferase catalyzes the conversion of PA into CDP-diacylglycerol. Fifth, CDP-diacylglycerol--glycerol-3-phosphate 3-phosphatidyltransferase synthesizes phosphatidylglycerophosphate (PGP). Sixth, phosphatidylglycerophosphatase and protein-tyrosine phosphatase dephosphorylates PGP to form phosphatidylglycerol (PG). Last, cardiolipin synthase catalyzes the synthesis of cardiolipin by transferring a phosphatidyl group from a second CDP-diacylglycerol to PG. It requires a divalent metal cation cofactor.

Proteins
Glycerol-3-phosphate dehydrogenase [NAD(+)], cytoplasmic (Gpd1, P13707); Glycerol-3-phosphate dehydrogenase [NAD(+)], cytoplasmic (Gpd1, Q5DTS5); 1-Acyl-sn-glycerol-3-phosphate acyltransferase epsilon (Agpat5, Q9D1E8); 1-acyl-sn-glycerol-3-phosphate acyltransferase epsilon (Agpat5, Q8CGN6); Phosphatidate cytidylyltransferase 2 (Cds2, Q99L43); Phosphatidate cytidylyltransferase 2 (Cds2, Q6NSU1); CDP-diacylglycerol--glycerol-3-phosphate 3-phosphatidyltransferase, mitochondrial (Pgs1, Q8BHF7); CDP-diacylglycerol--glycerol-3-phosphate 3-phosphatidyltransferase, mitochondrial (Pgs1, Q8R4R7); Phosphatidylglycerophosphatase and protein-tyrosine phosphatase 1 (Ptpmt1, Q66GT5); Phosphatidylglycerophosphatase and protein-tyrosine phosphatase 1 (Ptpmt1, Q9D622); Glycerol-3-phosphate acyltransferase; Cardiolipin synthase

Genes in the diagram
Gpam, Crls1

Metabolites
Anteisopentadecanoyl-CoA; Coenzyme A; Cytidine monophosphate; Cytidine triphosphate; Dihydroxyacetone phosphate; Glycerol 3-phosphate; Hydrogen Ion; NAD; NADH; PG(16:0/16:0); Phosphate; Pyrophosphate; Stearoyl-CoA; Water

Reactions among these elements
1. Dihydroxyacetone phosphate + NADH => Glycerol 3-phosphate + NAD; catalyst: Glycerol-3-phosphate dehydrogenase [NAD(+)], cytoplasmic (Gpd1)

References
PMID 3027100, PMID 3755721, PMID 3015943, PMID 1721057, PMID 16682971, PMID 16141072